Pathway: 2-Oxocarboxylic acid metabolism - Oceanisphaera avium
KEGG pathway ocm01210
Organism: Oceanisphaera avium (Prokaryotes > Bacteria > other Gammaproteobacteria > Oceanisphaera)
The steps and any description are KEGG's general ones. This genome's genes are matched to them by orthology.
Class: Pathway map

Valine/isoleucine biosynthesis, pyruvate => valine / 2-oxobutanoate => isoleucine (module M00019, complete in this genome):
1. Pyruvate => (S)-2-Acetolactate. (S)-2-Acetolactate + CO2 <=> 2 Pyruvate (R00226, EC 2.2.1.6). Catalysed by acetolactate synthase I/II/III large subunit: CBP12_08660, CBP12_10110; acetolactate synthase I/III small subunit: CBP12_08655; acetolactate synthase II small subunit: CBP12_10105.
2. (S)-2-Acetolactate <=> 3-Hydroxy-3-methyl-2-oxobutanoic acid (R05071, EC 1.1.1.86). Catalysed by ketol-acid reductoisomerase: CBP12_11595.
3. 3-Hydroxy-3-methyl-2-oxobutanoic acid => (R)-2,3-Dihydroxy-3-methylbutanoate. (R)-2,3-Dihydroxy-3-methylbutanoate + NADP+ <=> 3-Hydroxy-3-methyl-2-oxobutanoic acid + NADPH + H+ (R04440, EC 1.1.1.86). Catalysed by ketol-acid reductoisomerase: CBP12_11595.
- Alternative to steps 2-3: (S)-2-Acetolactate => (R)-2,3-Dihydroxy-3-methylbutanoate. (R)-2,3-Dihydroxy-3-methylbutanoate + NADP+ <=> (S)-2-Acetolactate + NADPH + H+ (R04439, EC 1.1.1.86). Catalysed by ketol-acid reductoisomerase: CBP12_11595.
4. (R)-2,3-Dihydroxy-3-methylbutanoate => 3-Methyl-2-oxobutanoic acid. (R)-2,3-Dihydroxy-3-methylbutanoate <=> 3-Methyl-2-oxobutanoic acid + H2O (R04441, EC 4.2.1.9). Catalysed by dihydroxy-acid dehydratase: CBP12_10100, CBP12_10495.
5. 3-Methyl-2-oxobutanoic acid <=> L-Valine. L-Valine + 2-Oxoglutarate <=> 3-Methyl-2-oxobutanoic acid + L-Glutamate (R01214, EC 2.6.1.42). Catalysed by branched-chain amino acid aminotransferase: CBP12_06785.
6. New starting compound: 2-Oxobutanoate => (S)-2-Aceto-2-hydroxybutanoate. Pyruvate + 2-Oxobutanoate <=> (S)-2-Aceto-2-hydroxybutanoate + CO2 (R08648, EC 2.2.1.6). Catalysed by acetolactate synthase I/II/III large subunit: CBP12_08660, CBP12_10110; acetolactate synthase I/III small subunit: CBP12_08655; acetolactate synthase II small subunit: CBP12_10105.
7. (S)-2-Aceto-2-hydroxybutanoate <=> (R)-3-Hydroxy-3-methyl-2-oxopentanoate (R05069, EC 1.1.1.86). Catalysed by ketol-acid reductoisomerase: CBP12_11595.
8. (R)-3-Hydroxy-3-methyl-2-oxopentanoate => (R)-2,3-Dihydroxy-3-methylpentanoate. (R)-2,3-Dihydroxy-3-methylpentanoate + NADP+ <=> (R)-3-Hydroxy-3-methyl-2-oxopentanoate + NADPH + H+ (R05068, EC 1.1.1.86). Catalysed by ketol-acid reductoisomerase: CBP12_11595.
9. (R)-2,3-Dihydroxy-3-methylpentanoate => (S)-3-Methyl-2-oxopentanoic acid. (R)-2,3-Dihydroxy-3-methylpentanoate <=> (S)-3-Methyl-2-oxopentanoic acid + H2O (R05070, EC 4.2.1.9). Catalysed by dihydroxy-acid dehydratase: CBP12_10100, CBP12_10495.
10. (S)-3-Methyl-2-oxopentanoic acid <=> L-Isoleucine. L-Isoleucine + 2-Oxoglutarate <=> (S)-3-Methyl-2-oxopentanoic acid + L-Glutamate (R02199, EC 2.6.1.42). Catalysed by branched-chain amino acid aminotransferase: CBP12_06785.

Citrate cycle, first carbon oxidation, oxaloacetate => 2-oxoglutarate (module M00010, complete in this genome):
1. Oxaloacetate + Acetyl-CoA => Citrate. Citrate + CoA <=> Acetyl-CoA + H2O + Oxaloacetate (R00351, EC 2.3.3.1). Catalysed by citrate synthase: CBP12_01740.
2. Citrate => Isocitrate. Citrate <=> cis-Aconitate + H2O (R01325, EC 4.2.1.3). Catalysed by aconitate hydratase: CBP12_01285; aconitate hydratase 2 / 2-methylisocitrate dehydratase: CBP12_12620. Then: Isocitrate <=> cis-Aconitate + H2O (R01900, EC 4.2.1.3). Catalysed by aconitate hydratase: CBP12_01285; aconitate hydratase 2 / 2-methylisocitrate dehydratase: CBP12_12620. Alternatively: Citrate <=> Isocitrate (R01324, EC 4.2.1.3). Catalysed by aconitate hydratase: CBP12_01285; aconitate hydratase 2 / 2-methylisocitrate dehydratase: CBP12_12620.
3. Isocitrate => 2-Oxoglutarate. Isocitrate + NADP+ <=> Oxalosuccinate + NADPH + H+ (R01899, EC 1.1.1.42). Catalysed by isocitrate dehydrogenase: CBP12_11755. Then: Oxalosuccinate <=> 2-Oxoglutarate + CO2 (R00268, EC 1.1.1.42). Catalysed by isocitrate dehydrogenase: CBP12_11755. Alternatively: Isocitrate + NADP+ <=> 2-Oxoglutarate + CO2 + NADPH + H+ (R00267, EC 1.1.1.42). Catalysed by isocitrate dehydrogenase: CBP12_11755. Alternatively: Isocitrate + NAD+ <=> 2-Oxoglutarate + CO2 + NADH + H+ (R00709, EC 1.1.1.41). Catalysed by isocitrate dehydrogenase (NAD+): CBP12_05335.

Ornithine biosynthesis, glutamate => ornithine (module M00028, complete in this genome):
1. L-Glutamate => N-Acetyl-L-glutamate. Acetyl-CoA + L-Glutamate <=> CoA + N-Acetyl-L-glutamate (R00259, EC 2.3.1.1). Catalysed by argininosuccinate lyase / amino-acid N-acetyltransferase: CBP12_11295; amino-acid N-acetyltransferase: CBP12_02050.
2. N-Acetyl-L-glutamate => N-Acetyl-L-glutamate 5-phosphate. ATP + N-Acetyl-L-glutamate <=> ADP + N-Acetyl-L-glutamate 5-phosphate (R02649, EC 2.7.2.8). Catalysed by acetylglutamate kinase: CBP12_11280.
3. N-Acetyl-L-glutamate 5-phosphate => N-Acetyl-L-glutamate 5-semialdehyde. N-Acetyl-L-glutamate 5-semialdehyde + Orthophosphate + NADP+ <=> N-Acetyl-L-glutamate 5-phosphate + NADPH + H+ (R03443, EC 1.2.1.38). Catalysed by N-acetyl-gamma-glutamyl-phosphate reductase: CBP12_11275.
4. N-Acetyl-L-glutamate 5-semialdehyde => N-Acetylornithine. N-Acetylornithine + 2-Oxoglutarate <=> N-Acetyl-L-glutamate 5-semialdehyde + L-Glutamate (R02283, EC 2.6.1.11). Catalysed by acetylornithine/N-succinyldiaminopimelate aminotransferase: CBP12_13120.
5. N-Acetylornithine => L-Ornithine. N-Acetylornithine + H2O <=> Acetate + L-Ornithine (R00669, EC 3.5.1.16). Catalysed by acetylornithine deacetylase: CBP12_11270.

Leucine biosynthesis, 2-oxoisovalerate => 2-oxoisocaproate (module M00432, complete in this genome):
1. 3-Methyl-2-oxobutanoic acid + Acetyl-CoA => alpha-Isopropylmalate. alpha-Isopropylmalate + CoA <=> Acetyl-CoA + 3-Methyl-2-oxobutanoic acid + H2O (R01213, EC 2.3.3.13). Catalysed by 2-isopropylmalate synthase: CBP12_00805, CBP12_08665.
2. alpha-Isopropylmalate => (2R,3S)-3-Isopropylmalate. alpha-Isopropylmalate <=> 2-Isopropylmaleate + H2O (R03968, EC 4.2.1.33). Catalysed by 3-isopropylmalate/(R)-2-methylmalate dehydratase large subunit: CBP12_08675; 3-isopropylmalate/(R)-2-methylmalate dehydratase small subunit: CBP12_08680. Then: (2R,3S)-3-Isopropylmalate <=> 2-Isopropylmaleate + H2O (R04001, EC 4.2.1.33). Catalysed by 3-isopropylmalate/(R)-2-methylmalate dehydratase large subunit: CBP12_08675; 3-isopropylmalate/(R)-2-methylmalate dehydratase small subunit: CBP12_08680.
3. (2R,3S)-3-Isopropylmalate => 4-Methyl-2-oxopentanoate. (2R,3S)-3-Isopropylmalate + NAD+ <=> (2S)-2-Isopropyl-3-oxosuccinate + NADH + H+ (R04426, EC 1.1.1.85). Catalysed by 3-isopropylmalate dehydrogenase: CBP12_08670. Then: 4-Methyl-2-oxopentanoate + CO2 <=> (2S)-2-Isopropyl-3-oxosuccinate (R01652). Non-enzymatic.

Ectoine biosynthesis, aspartate => ectoine (module M00033, complete in this genome):
1. L-Aspartate => 4-Phospho-L-aspartate. ATP + L-Aspartate <=> ADP + 4-Phospho-L-aspartate (R00480, EC 2.7.2.4). Catalysed by aspartate kinase: CBP12_02045, CBP12_02800.
2. 4-Phospho-L-aspartate => L-Aspartate 4-semialdehyde. L-Aspartate 4-semialdehyde + Orthophosphate + NADP+ <=> 4-Phospho-L-aspartate + NADPH + H+ (R02291, EC 1.2.1.11). Catalysed by aspartate-semialdehyde dehydrogenase: CBP12_13355.
3. L-Aspartate 4-semialdehyde => L-2,4-Diaminobutanoate. L-Glutamate + L-Aspartate 4-semialdehyde <=> 2-Oxoglutarate + L-2,4-Diaminobutanoate (R06977, EC 2.6.1.76). Catalysed by diaminobutyrate-2-oxoglutarate transaminase: CBP12_02790.
4. L-2,4-Diaminobutanoate => N(gamma)-Acetyldiaminobutyrate. L-2,4-Diaminobutanoate + Acetyl-CoA <=> N(gamma)-Acetyldiaminobutyrate + CoA (R06978, EC 2.3.1.178). Catalysed by L-2,4-diaminobutyric acid acetyltransferase: CBP12_02785.
5. N(gamma)-Acetyldiaminobutyrate => Ectoine. N(gamma)-Acetyldiaminobutyrate <=> H2O + Ectoine (R06979, EC 4.2.1.108). Catalysed by L-ectoine synthase: CBP12_02795.

Isoleucine biosynthesis, pyruvate => 2-oxobutanoate (module M00535, partly present):
1. Pyruvate => (R)-2-Methylmalate. Reaction R07399. No gene is listed for this step.
2. (R)-2-Methylmalate => 2-Methylmaleate. (R)-2-Methylmalate <=> 2-Methylmaleate + H2O (R03896, EC 4.2.1.35). Catalysed by 3-isopropylmalate/(R)-2-methylmalate dehydratase large subunit: CBP12_08675; 3-isopropylmalate/(R)-2-methylmalate dehydratase small subunit: CBP12_08680.
3. 2-Methylmaleate => D-erythro-3-Methylmalate. 2-Methylmaleate + H2O <=> D-erythro-3-Methylmalate (R03898, EC 4.2.1.35). Catalysed by 3-isopropylmalate/(R)-2-methylmalate dehydratase large subunit: CBP12_08675; 3-isopropylmalate/(R)-2-methylmalate dehydratase small subunit: CBP12_08680.
4. D-erythro-3-Methylmalate => 2-Oxobutanoate. 2-Oxobutanoate + CO2 + NADH + H+ <=> D-erythro-3-Methylmalate + NAD+ (R00994, EC 1.1.1.85). Catalysed by 3-isopropylmalate dehydrogenase: CBP12_08670.

Further reactions:
- 2-Oxoglutarate <=> L-Glutamate. L-Alanine + 2-Oxoglutarate <=> Pyruvate + L-Glutamate (R00258, EC 2.6.1.2). Catalysed by alanine-synthesizing transaminase: CBP12_00205.
- 2-Oxoglutarate => Succinyl-CoA. 2-Oxoglutarate + CoA + NAD+ <=> Succinyl-CoA + CO2 + NADH + H+ (R08549, EC 1.2.1.105). Catalysed by 2-oxoglutarate dehydrogenase E1 component: CBP12_01765; dihydrolipoyl dehydrogenase: CBP12_12605, CBP12_12945; 2-oxoglutarate dehydrogenase E2 component (dihydrolipoamide succinyltransferase): CBP12_01770.
- 2-Oxoadipate => Glutaryl-CoA. 2-Oxoadipate + CoA + NAD+ <=> Glutaryl-CoA + CO2 + NADH + H+ (R01933, EC 1.2.1.-). Catalysed by dihydrolipoyl dehydrogenase: CBP12_12605, CBP12_12945; 2-oxoglutarate dehydrogenase E2 component (dihydrolipoamide succinyltransferase): CBP12_01770.
- Pyruvate => Acetyl-CoA. Pyruvate + CoA + NAD+ <=> Acetyl-CoA + CO2 + NADH + H+ (R00209, EC 1.2.1.104). Catalysed by pyruvate dehydrogenase E1 component: CBP12_12595; dihydrolipoyl dehydrogenase: CBP12_12605, CBP12_12945; pyruvate dehydrogenase E2 component (dihydrolipoyllysine-residue acetyltransferase): aceF (CBP12_12600).
- 3-Methyl-2-oxobutanoic acid => 2-Methylpropanoyl-CoA. 3-Methyl-2-oxobutanoic acid + CoA + NAD+ <=> 2-Methylpropanoyl-CoA + CO2 + NADH + H+ (R01210, EC 1.2.1.25). Catalysed by dihydrolipoyl dehydrogenase: CBP12_12605, CBP12_12945.
- 2-Oxobutanoate <=> (S)-2-Aminobutanoate. (S)-2-Aminobutanoate + 2-Oxoglutarate <=> 2-Oxobutanoate + L-Glutamate (R10991, EC 2.6.1.42). Catalysed by branched-chain amino acid aminotransferase: CBP12_06785.
- (S)-3-Methyl-2-oxopentanoic acid => (S)-2-Methylbutanoyl-CoA. (S)-3-Methyl-2-oxopentanoic acid + CoA + NAD+ <=> (S)-2-Methylbutanoyl-CoA + CO2 + NADH + H+ (R03171, EC 1.2.1.25). Catalysed by dihydrolipoyl dehydrogenase: CBP12_12605, CBP12_12945.
- alpha-Isopropylmalate => (2R,3S)-3-Isopropylmalate. (2R,3S)-3-Isopropylmalate <=> alpha-Isopropylmalate (R10170, EC 4.2.1.33). Catalysed by 3-isopropylmalate/(R)-2-methylmalate dehydratase large subunit: CBP12_08675; 3-isopropylmalate/(R)-2-methylmalate dehydratase small subunit: CBP12_08680.
- (2R,3S)-3-Isopropylmalate => 4-Methyl-2-oxopentanoate. (2R,3S)-3-Isopropylmalate + NAD+ <=> 4-Methyl-2-oxopentanoate + CO2 + NADH + H+ (R10052, EC 1.1.1.85). Catalysed by 3-isopropylmalate dehydrogenase: CBP12_08670.
- 4-Methyl-2-oxopentanoate <=> L-Leucine. L-Leucine + 2-Oxoglutarate <=> 4-Methyl-2-oxopentanoate + L-Glutamate (R01090, EC 2.6.1.42). Catalysed by branched-chain amino acid aminotransferase: CBP12_06785.
- 4-Methyl-2-oxopentanoate => 3-Methylbutanoyl-CoA. 4-Methyl-2-oxopentanoate + CoA + NAD+ <=> 3-Methylbutanoyl-CoA + CO2 + NADH + H+ (R01651, EC 1.2.1.25). Catalysed by dihydrolipoyl dehydrogenase: CBP12_12605, CBP12_12945.
- 2-(2'-Methylthio)ethylmalic acid <=> 3-(2'-Methylthio)ethylmalic acid (R08620, EC 4.2.1.170). Catalysed by 3-isopropylmalate/(R)-2-methylmalate dehydratase large subunit: CBP12_08675.
- Links 2-Oxo-5-methylthiopentanoic acid and Homomethionine. 2-Oxo-5-methylthiopentanoic acid + L-Amino acid <=> Homomethionine + 2-Oxo acid (R08622, EC 2.6.1.-). Catalysed by branched-chain amino acid aminotransferase: CBP12_06785.
- 2-(3'-Methylthio)propylmalic acid <=> 3-(3'-Methylthio)propylmalic acid (R08624, EC 4.2.1.170). Catalysed by 3-isopropylmalate/(R)-2-methylmalate dehydratase large subunit: CBP12_08675.
- Links 2-Oxo-6-methylthiohexanoic acid and Dihomomethionine. 2-Oxo-6-methylthiohexanoic acid + L-Amino acid <=> Dihomomethionine + 2-Oxo acid (R08626, EC 2.6.1.-). Catalysed by branched-chain amino acid aminotransferase: CBP12_06785.
- 2-(4'-Methylthio)butylmalic acid <=> 3-(4'-Methylthio)butylmalic acid (R08628, EC 4.2.1.170). Catalysed by 3-isopropylmalate/(R)-2-methylmalate dehydratase large subunit: CBP12_08675.
- 2-(5'-Methylthio)pentylmalic acid <=> 3-(5'-Methylthio)pentylmalic acid (R08634, EC 4.2.1.170). Catalysed by 3-isopropylmalate/(R)-2-methylmalate dehydratase large subunit: CBP12_08675.
- 2-(6'-Methylthio)hexylmalic acid <=> 3-(6'-Methylthio)hexylmalic acid (R08641, EC 4.2.1.170). Catalysed by 3-isopropylmalate/(R)-2-methylmalate dehydratase large subunit: CBP12_08675.
- 2-(7'-Methylthio)heptylmalic acid <=> 3-(7'-Methylthio)heptylmalic acid (R08645, EC 4.2.1.170). Catalysed by 3-isopropylmalate/(R)-2-methylmalate dehydratase large subunit: CBP12_08675.

Modules complete in this genome:
- Valine/isoleucine biosynthesis, pyruvate => valine / 2-oxobutanoate => isoleucine (M00019)
- Ornithine biosynthesis, glutamate => ornithine (M00028)
- Ectoine biosynthesis, aspartate => ectoine (M00033)
- Citrate cycle, first carbon oxidation, oxaloacetate => 2-oxoglutarate (M00010)
- Citrate cycle, second carbon oxidation, 2-oxoglutarate => oxaloacetate (M00011)
- Leucine biosynthesis, 2-oxoisovalerate => 2-oxoisocaproate (M00432)
- Pyruvate oxidation, pyruvate => acetyl-CoA (M00307)
